Path2Models BMID000000140398: Phenylpropanoid biosynthesis
Organism: Spirochaeta thermophila (strain ATCC 49972 / DSM 6192 / RI 19.B1)
2 reactions and 5 genes.
The model assigns no subsystems; reactions are grouped by the KEGG pathway of their KEGG reaction, so a group may be only a fragment of its pathway. Arrows are two-way because the pipeline did not curate directions.

- H2O + cis-beta-D-glucosyl-2-hydroxycinnamate <-> cis-2-coumarate + D-glucopyranose in the intracellular. beta-D-Glucosyl-2-coumarinate glucohydrolase (EC 3.2.1.21), encoded by STHERM_c04000 or STHERM_c13940 or STHERM_c14600 or STHERM_c17240 or STHERM_c21030.
- H2O + coumarin <-> H(+) + cis-2-coumarate in the intracellular. R04999, no gene assigned.